Cobalamin synthesis in Salmonella enterica subsp. enterica serovar Typhimurium str. LT2
Subsystem of Salmonella_typhimurium_LT2_SEED_model (yw595/SEED), a genome-scale metabolic model of Salmonella enterica subsp. enterica serovar Typhimurium str. LT2. It holds 7 reactions and 8 genes.

- H+ + L-Threonine phosphate => CO2 + (R)-1-Aminopropan-2-yl phosphate in the cytosol. L-threonine-O-3-phosphate carboxy-lyase (EC 4.1.1.81), encoded by peg.624.
- Nicotinate ribonucleotide + Dimethylbenzimidazole <=> H+ + Niacin + alpha-Ribazole 5'-phosphate in the cytosol. Nicotinate-nucleotide:dimethylbenzimidazole (EC 2.4.2.21), encoded by peg.1941.
- H2O + alpha-Ribazole 5'-phosphate => Phosphate + H+ + alpha-Ribazole in the cytosol. alpha-ribazole 5-phosphate phosphatase (EC 3.1.3.73), encoded by peg.623.
- alpha-Ribazole + Adenosylcobinamide-GDP <=> GMP + Calomide in the cytosol. Adenosylcobalamin 5'-phosphate synthase (EC 2.7.8.26), encoded by peg.1942.
- ATP + Cob(I)yrinate diamide <=> Triphosphate + Adenosyl cobyrinate diamide in the cytosol. ATP:cob(I)yrinic acid-a,c-diamide Cobeta-adenosyltransferase (EC 2.5.1.17), encoded by (peg.1664) or (peg.1975).
- 4 H2O + 4 ATP + 4 L-Glutamine + Adenosyl cobyrinate diamide <=> 4 ADP + 4 Phosphate + 4 L-Glutamate + 4 H+ + Adenosylcobyric acid in the cytosol. adenosylcobyric acid synthase (glutamine-hydrolysing) (EC 6.3.5.10), encoded by peg.1944.
- GTP + H+ + Adenosyl cobinamide phosphate <=> PPi + Adenosylcobinamide-GDP in the cytosol. Adenosyl cobinamide phosphate guanyltransferase (EC 2.7.7.62), encoded by peg.1943.